Path2Models BMID000000140499: Reactions with no subsystem (part 11 of 76)
Organism: Bacillus cereus (strain AH820)
771 reactions and 20000 genes.

reaction | equation | compartment | EC | gene rule | PMID
(continued) or MetaCyc_GHSL_2_MONOMER_5271 or MetaCyc_GHSL_2_MONOMER_5272 or MetaCyc_GHSL_2_MONOMER_5273 or MetaCyc_GHSL_2_MONOMER_5274 or MetaCyc_GHSL_2_MONOMER_5275 or MetaCyc_GHSL_2_MONOMER_5276 or MetaCyc_GHSL_2_MONOMER_5277 or MetaCyc_GHSL_2_MONOMER_5278 or MetaCyc_GHSL_2_MONOMER_5279 or MetaCyc_GHSL_2_MONOMER_5280 or MetaCyc_GHSL_2_MONOMER_5281 or MetaCyc_GHSL_2_MONOMER_5282 or MetaCyc_GHSL_2_MONOMER_5283 or MetaCyc_GHSL_2_MONOMER_5284 or MetaCyc_GHSL_2_MONOMER_5285 or MetaCyc_GHSL_2_MONOMER_5286 or MetaCyc_GHSL_2_MONOMER_5287 or MetaCyc_GHSL_2_MONOMER_5288 or MetaCyc_GHSL_2_MONOMER_5289 or MetaCyc_GHSL_2_MONOMER_5290 or MetaCyc_GHSL_2_MONOMER_5291 or MetaCyc_GHSL_2_MONOMER_5292 or MetaCyc_GHSL_2_MONOMER_5293 or MetaCyc_GHSL_2_MONOMER_5294 or MetaCyc_GHSL_2_MONOMER_5295 or MetaCyc_GHSL_2_MONOMER_5296 or MetaCyc_GHSL_2_MONOMER_5297 or MetaCyc_GHSL_2_MONOMER_5298 or MetaCyc_GHSL_2_MONOMER_5299 or MetaCyc_GHSL_2_MONOMER_5300 or MetaCyc_GHSL_2_MONOMER_5301 or MetaCyc_GHSL_2_MONOMER_5302 or MetaCyc_GHSL_2_MONOMER_5303 or MetaCyc_GHSL_2_MONOMER_5304 or MetaCyc_GHSL_2_MONOMER_5305 or MetaCyc_GHSL_2_MONOMER_5306 or MetaCyc_GHSL_2_MONOMER_5307 or MetaCyc_GHSL_2_MONOMER_5308 or MetaCyc_GHSL_2_MONOMER_5309 or MetaCyc_GHSL_2_MONOMER_5310 or MetaCyc_GHSL_2_MONOMER_5311 or MetaCyc_GHSL_2_MONOMER_5312 or MetaCyc_GHSL_2_MONOMER_5313 or MetaCyc_GHSL_2_MONOMER_5314 or MetaCyc_GHSL_2_MONOMER_5315 or MetaCyc_GHSL_2_MONOMER_5316 or MetaCyc_GHSL_2_MONOMER_5317 or MetaCyc_GHSL_2_MONOMER_5318 or MetaCyc_GHSL_2_MONOMER_5319 or MetaCyc_GHSL_2_MONOMER_5320 or MetaCyc_GHSL_2_MONOMER_5321 or MetaCyc_GHSL_2_MONOMER_5322 or MetaCyc_GHSL_2_MONOMER_5323 or MetaCyc_GHSL_2_MONOMER_5324 or MetaCyc_GHSL_2_MONOMER_5325 or MetaCyc_GHSL_2_MONOMER_5326 or MetaCyc_GHSL_2_MONOMER_5327 or MetaCyc_GHSL_2_MONOMER_5328 or MetaCyc_GHSL_2_MONOMER_5329 or MetaCyc_GHSL_2_MONOMER_5330 or MetaCyc_GHSL_2_MONOMER_5331 or MetaCyc_GHSL_2_MONOMER_5332 or MetaCyc_GHSL_2_MONOMER_5333 or MetaCyc_GHSL_2_MONOMER_5334 or MetaCyc_GHSL_2_MONOMER_5335 or MetaCyc_GHSL_2_MONOMER_5336 or MetaCyc_GHSL_2_MONOMER_5337 or MetaCyc_GHSL_2_MONOMER_5338 or MetaCyc_GHSL_2_MONOMER_5339 or MetaCyc_GHSL_2_MONOMER_5340 or MetaCyc_GHSL_2_MONOMER_5341 or MetaCyc_GHSL_2_MONOMER_5342 or MetaCyc_GHSL_2_MONOMER_5343 or MetaCyc_GHSL_2_MONOMER_5344 or MetaCyc_GHSL_2_MONOMER_5345 or MetaCyc_GHSL_2_MONOMER_5346 or MetaCyc_GHSL_2_MONOMER_5347 or MetaCyc_GHSL_2_MONOMER_5348 or MetaCyc_GHSL_2_MONOMER_5349 or MetaCyc_GHSL_2_MONOMER_5350 or MetaCyc_GHSL_2_MONOMER_5351 or MetaCyc_GHSL_2_MONOMER_5352 or MetaCyc_GHSL_2_MONOMER_5353 or MetaCyc_GHSL_2_MONOMER_5354 or MetaCyc_GHSL_2_MONOMER_5355 or MetaCyc_GHSL_2_MONOMER_5356 or MetaCyc_GHSL_2_MONOMER_5357 or MetaCyc_GHSL_2_MONOMER_5358 or MetaCyc_GHSL_2_MONOMER_5359 or MetaCyc_GHSL_2_MONOMER_5360 or MetaCyc_GHSL_2_MONOMER_5361 or MetaCyc_GHSL_2_MONOMER_5362 or MetaCyc_GHSL_2_MONOMER_5363 or MetaCyc_GHSL_2_MONOMER_5364 or MetaCyc_GHSL_2_MONOMER_5365 or MetaCyc_GHSL_2_MONOMER_5366 or MetaCyc_GHSL_2_MONOMER_5367 or MetaCyc_GHSL_2_MONOMER_5368 or MetaCyc_GHSL_2_MONOMER_5369 or MetaCyc_GHSL_2_MONOMER_5370 or MetaCyc_GHSL_2_MONOMER_5371 or MetaCyc_GHSL_2_MONOMER_5372 or MetaCyc_GHSL_2_MONOMER_5373 or MetaCyc_GHSL_2_MONOMER_5374 or MetaCyc_GHSL_2_MONOMER_5375 or MetaCyc_GHSL_2_MONOMER_5376 or MetaCyc_GHSL_2_MONOMER_5377 or MetaCyc_GHSL_2_MONOMER_5378 or MetaCyc_GHSL_2_MONOMER_5379 or MetaCyc_GHSL_2_MONOMER_5380 or MetaCyc_GHSL_2_MONOMER_5381 or MetaCyc_GHSL_2_MONOMER_5382 or MetaCyc_GHSL_2_MONOMER_5383 or MetaCyc_GHSL_2_MONOMER_5384 or MetaCyc_GHSL_2_MONOMER_5385 or MetaCyc_GHSL_2_MONOMER_5386 or MetaCyc_GHSL_2_MONOMER_5387 or MetaCyc_GHSL_2_MONOMER_5388 or MetaCyc_GHSL_2_MONOMER_5389 or MetaCyc_GHSL_2_MONOMER_5390 or MetaCyc_GHSL_2_MONOMER_5391 or MetaCyc_GHSL_2_MONOMER_5392 or MetaCyc_GHSL_2_MONOMER_5393 or MetaCyc_GHSL_2_MONOMER_5394 or MetaCyc_GHSL_2_MONOMER_5395 or MetaCyc_GHSL_2_MONOMER_5396 or MetaCyc_GHSL_2_MONOMER_5397 or MetaCyc_GHSL_2_MONOMER_5398 or MetaCyc_GHSL_2_MONOMER_5399 or MetaCyc_GHSL_2_MONOMER_5400 or MetaCyc_GHSL_2_MONOMER_5401 or MetaCyc_GHSL_2_MONOMER_5402 or MetaCyc_GHSL_2_MONOMER_5403 or MetaCyc_GHSL_2_MONOMER_5404 or MetaCyc_GHSL_2_MONOMER_5405 or MetaCyc_GHSL_2_MONOMER_5406 or MetaCyc_GHSL_2_MONOMER_5407 or MetaCyc_GHSL_2_MONOMER_5408 or MetaCyc_GHSL_2_MONOMER_5409 or MetaCyc_GHSL_2_MONOMER_5410 or MetaCyc_GHSL_2_MONOMER_5411 or MetaCyc_GHSL_2_MONOMER_5412 or MetaCyc_GHSL_2_MONOMER_5413 or MetaCyc_GHSL_2_MONOMER_5414 or MetaCyc_GHSL_2_MONOMER_5415 or MetaCyc_GHSL_2_MONOMER_5416 or MetaCyc_GHSL_2_MONOMER_5417 or MetaCyc_GHSL_2_MONOMER_5418 or MetaCyc_GHSL_2_MONOMER_5419 or MetaCyc_GHSL_2_MONOMER_5420 or MetaCyc_GHSL_2_MONOMER_5421 or MetaCyc_GHSL_2_MONOMER_5422 or MetaCyc_GHSL_2_MONOMER_5423 or MetaCyc_GHSL_2_MONOMER_5424 or MetaCyc_GHSL_2_MONOMER_5425 or MetaCyc_GHSL_2_MONOMER_5426 or MetaCyc_GHSL_2_MONOMER_5427 or MetaCyc_GHSL_2_MONOMER_5428 or MetaCyc_GHSL_2_MONOMER_5429 or MetaCyc_GHSL_2_MONOMER_5430 or MetaCyc_GHSL_2_MONOMER_5431 or MetaCyc_GHSL_2_MONOMER_5432 or MetaCyc_GHSL_2_MONOMER_5433 or MetaCyc_GHSL_2_MONOMER_5434 or MetaCyc_GHSL_2_MONOMER_5435 or MetaCyc_GHSL_2_MONOMER_5436 or MetaCyc_GHSL_2_MONOMER_5437 or MetaCyc_GHSL_2_MONOMER_5438 or MetaCyc_GHSL_2_MONOMER_5439 or MetaCyc_GHSL_2_MONOMER_5440 or MetaCyc_GHSL_2_MONOMER_5441 or MetaCyc_GHSL_2_MONOMER_5442 or MetaCyc_GHSL_2_MONOMER_5443 or MetaCyc_GHSL_2_MONOMER_5444 or MetaCyc_GHSL_2_MONOMER_5445 or MetaCyc_GHSL_2_MONOMER_5446 or MetaCyc_GHSL_2_MONOMER_5447 or MetaCyc_GHSL_2_MONOMER_5448 or MetaCyc_GHSL_2_MONOMER_5449 or MetaCyc_GHSL_2_MONOMER_5450 or MetaCyc_GHSL_2_MONOMER_5451 or MetaCyc_GHSL_2_MONOMER_5452 or MetaCyc_GHSL_2_MONOMER_5453 or MetaCyc_GHSL_2_MONOMER_5454 or MetaCyc_GHSL_2_MONOMER_5455 or MetaCyc_GHSL_2_MONOMER_5456 or MetaCyc_GHSL_2_MONOMER_5457 or MetaCyc_GHSL_2_MONOMER_5458 or MetaCyc_GHSL_2_MONOMER_5459 or MetaCyc_GHSL_2_MONOMER_5460 or MetaCyc_GHSL_2_MONOMER_5461 or MetaCyc_GHSL_2_MONOMER_5462 or MetaCyc_GHSL_2_MONOMER_5463 or MetaCyc_GHSL_2_MONOMER_5464 or MetaCyc_GHSL_2_MONOMER_5465 or MetaCyc_GHSL_2_MONOMER_5466 or MetaCyc_GHSL_2_MONOMER_5467 or MetaCyc_GHSL_2_MONOMER_5468 or MetaCyc_GHSL_2_MONOMER_5469 or MetaCyc_GHSL_2_MONOMER_5470 or MetaCyc_GHSL_2_MONOMER_5471 or MetaCyc_GHSL_2_MONOMER_5472 or MetaCyc_GHSL_2_MONOMER_5473 or MetaCyc_GHSL_2_MONOMER_5474 or MetaCyc_GHSL_2_MONOMER_5475 or MetaCyc_GHSL_2_MONOMER_5476 or MetaCyc_GHSL_2_MONOMER_5477 or MetaCyc_GHSL_2_MONOMER_5478 or MetaCyc_GHSL_2_MONOMER_5479 or MetaCyc_GHSL_2_MONOMER_5480 or MetaCyc_GHSL_2_MONOMER_5481 or MetaCyc_GHSL_2_MONOMER_5482 or MetaCyc_GHSL_2_MONOMER_5483 or MetaCyc_GHSL_2_MONOMER_5484 or MetaCyc_GHSL_2_MONOMER_5485 or MetaCyc_GHSL_2_MONOMER_5486 or MetaCyc_GHSL_2_MONOMER_5487 or MetaCyc_GHSL_2_MONOMER_5488 or MetaCyc_GHSL_2_MONOMER_5489 or MetaCyc_GHSL_2_MONOMER_5490 or MetaCyc_GHSL_2_MONOMER_5491 or MetaCyc_GHSL_2_MONOMER_5492 or MetaCyc_GHSL_2_MONOMER_5493 or MetaCyc_GHSL_2_MONOMER_5494 or MetaCyc_GHSL_2_MONOMER_5495 or MetaCyc_GHSL_2_MONOMER_5496 or MetaCyc_GHSL_2_MONOMER_5497 or MetaCyc_GHSL_2_MONOMER_5498 or MetaCyc_GHSL_2_MONOMER_5499 or MetaCyc_GHSL_2_MONOMER_5500 or MetaCyc_GHSL_2_MONOMER_5501 or MetaCyc_GHSL_2_MONOMER_5502 or MetaCyc_GHSL_2_MONOMER_5503 or MetaCyc_GHSL_2_MONOMER_5504 or MetaCyc_GHSL_2_MONOMER_5505 or MetaCyc_GHSL_2_MONOMER_5506 or MetaCyc_GHSL_2_MONOMER_5507 or MetaCyc_GHSL_2_MONOMER_5508 or MetaCyc_GHSL_2_MONOMER_5509 or MetaCyc_GHSL_2_MONOMER_5510 or MetaCyc_GHSL_2_MONOMER_5511 or MetaCyc_GHSL_2_MONOMER_5512 or MetaCyc_GHSL_2_MONOMER_5513 or MetaCyc_GHSL_2_MONOMER_5514 or MetaCyc_GHSL_2_MONOMER_5515 or MetaCyc_GHSL_2_MONOMER_5516 or MetaCyc_GHSL_2_MONOMER_5517 or MetaCyc_GHSL_2_MONOMER_5518 or MetaCyc_GHSL_2_MONOMER_5519 or MetaCyc_GHSL_2_MONOMER_5520 or MetaCyc_GHSL_2_MONOMER_5521 or MetaCyc_GHSL_2_MONOMER_5522 or MetaCyc_GHSL_2_MONOMER_5523 or MetaCyc_GHSL_2_MONOMER_5524 or MetaCyc_GHSL_2_MONOMER_5525 or MetaCyc_GHSL_2_MONOMER_5526 or MetaCyc_GHSL_2_MONOMER_5527 or MetaCyc_GHSL_2_MONOMER_5528 or MetaCyc_GHSL_2_MONOMER_5529 or MetaCyc_GHSL_2_MONOMER_5530 or MetaCyc_GHSL_2_MONOMER_5531 or MetaCyc_GHSL_2_MONOMER_5532 or MetaCyc_GHSL_2_MONOMER_5533 or MetaCyc_GHSL_2_MONOMER_5534 or MetaCyc_GHSL_2_MONOMER_5535 or MetaCyc_GHSL_2_MONOMER_5536 or MetaCyc_GHSL_2_MONOMER_5537 or MetaCyc_GHSL_2_MONOMER_5538 or MetaCyc_GHSL_2_MONOMER_5539 or MetaCyc_GHSL_2_MONOMER_5540 or MetaCyc_GHSL_2_MONOMER_5541 or MetaCyc_GHSL_2_MONOMER_5542 or MetaCyc_GHSL_2_MONOMER_5543 or MetaCyc_GHSL_2_MONOMER_5544 or MetaCyc_GHSL_2_MONOMER_5545 or MetaCyc_GHSL_2_MONOMER_5546 or MetaCyc_GHSL_2_MONOMER_5547 or MetaCyc_GHSL_2_MONOMER_5548 or MetaCyc_GHSL_2_MONOMER_5549 or MetaCyc_GHSL_2_MONOMER_5550 or MetaCyc_GHSL_2_MONOMER_5551 or MetaCyc_GHSL_2_MONOMER_5552 or MetaCyc_GHSL_2_MONOMER_5553 or MetaCyc_GHSL_2_MONOMER_5554 or MetaCyc_GHSL_2_MONOMER_5555 or MetaCyc_GHSL_2_MONOMER_5556 or MetaCyc_GHSL_2_MONOMER_5557 or MetaCyc_GHSL_2_MONOMER_5558 or MetaCyc_GHSL_2_MONOMER_5559 or MetaCyc_GHSL_2_MONOMER_5560 or MetaCyc_GHSL_2_MONOMER_5561 or MetaCyc_GHSL_2_MONOMER_5562 or MetaCyc_GHSL_2_MONOMER_5563 or MetaCyc_GHSL_2_MONOMER_5564 or MetaCyc_GHSL_2_MONOMER_5565 or MetaCyc_GHSL_2_MONOMER_5566 or MetaCyc_GHSL_2_MONOMER_5567 or MetaCyc_GHSL_2_MONOMER_5568 or MetaCyc_GHSL_2_MONOMER_5569 or MetaCyc_GHSL_2_MONOMER_5570 or MetaCyc_GHSL_2_MONOMER_5571 or MetaCyc_GHSL_2_MONOMER_5572 or MetaCyc_GHSL_2_MONOMER_5573 or MetaCyc_GHSL_2_MONOMER_5574 or MetaCyc_GHSL_2_MONOMER_5575 or MetaCyc_GHSL_2_MONOMER_5576 or MetaCyc_GHSL_2_MONOMER_5577 or MetaCyc_GHSL_2_MONOMER_5578 or MetaCyc_GHSL_2_MONOMER_5579 or MetaCyc_GHSL_2_MONOMER_5580 or MetaCyc_GHSL_2_MONOMER_5581 or MetaCyc_GHSL_2_MONOMER_5582 or MetaCyc_GHSL_2_MONOMER_5583 or MetaCyc_GHSL_2_MONOMER_5584 or MetaCyc_GHSL_2_MONOMER_5585 or MetaCyc_GHSL_2_MONOMER_5586 or MetaCyc_GHSL_2_MONOMER_5587 or MetaCyc_GHSL_2_MONOMER_5588 or MetaCyc_GHSL_2_MONOMER_5589 or MetaCyc_GHSL_2_MONOMER_5590 or MetaCyc_GHSL_2_MONOMER_5591 or MetaCyc_GHSL_2_MONOMER_5592 or MetaCyc_GHSL_2_MONOMER_5593 or MetaCyc_GHSL_2_MONOMER_5594 or MetaCyc_GHSL_2_MONOMER_5595 or MetaCyc_GHSL_2_MONOMER_5596 or MetaCyc_GHSL_2_MONOMER_5597 or MetaCyc_GHSL_2_MONOMER_5598 or MetaCyc_GHSL_2_MONOMER_5599 or MetaCyc_GHSL_2_MONOMER_5600 or MetaCyc_GHSL_2_MONOMER_5601 or MetaCyc_GHSL_2_MONOMER_5602 or MetaCyc_GHSL_2_MONOMER_5603 or MetaCyc_GHSL_2_MONOMER_5604 or MetaCyc_GHSL_2_MONOMER_5605 or MetaCyc_GHSL_2_MONOMER_5606 or MetaCyc_GHSL_2_MONOMER_5607 or MetaCyc_GHSL_2_MONOMER_5608 or MetaCyc_GHSL_2_MONOMER_5609 or MetaCyc_GHSL_2_MONOMER_5610 or MetaCyc_GHSL_2_MONOMER_5611 or MetaCyc_GHSL_2_MONOMER_5612 or MetaCyc_GHSL_2_MONOMER_5613 or MetaCyc_GHSL_2_MONOMER_5614 or MetaCyc_GHSL_2_MONOMER_5615 or MetaCyc_GHSL_2_MONOMER_5616 or MetaCyc_GHSL_2_MONOMER_5617 or MetaCyc_GHSL_2_MONOMER_5618 or MetaCyc_GHSL_2_MONOMER_5619 or MetaCyc_GHSL_2_MONOMER_5620 or MetaCyc_GHSL_2_MONOMER_5621 or MetaCyc_GHSL_2_MONOMER_5622 or MetaCyc_GHSL_2_MONOMER_5623 or MetaCyc_GHSL_2_MONOMER_5624 or MetaCyc_GHSL_2_MONOMER_5625 or MetaCyc_GHSL_2_MONOMER_5626 or MetaCyc_GHSL_2_MONOMER_5627 or MetaCyc_GHSL_2_MONOMER_5628 or MetaCyc_GHSL_2_MONOMER_5629 or MetaCyc_GHSL_2_MONOMER_5630 or MetaCyc_GHSL_2_MONOMER_5631 or MetaCyc_GHSL_2_MONOMER_5632 or MetaCyc_GHSL_2_MONOMER_5633 or MetaCyc_GHSL_2_MONOMER_5634 or MetaCyc_GHSL_2_MONOMER_5635 or MetaCyc_GHSL_2_MONOMER_5636 or MetaCyc_GHSL_2_MONOMER_5637 or MetaCyc_GHSL_2_MONOMER_5638 or MetaCyc_GHSL_2_MONOMER_5639 or MetaCyc_GHSL_2_MONOMER_5640 or MetaCyc_GHSL_2_MONOMER_5641 or MetaCyc_GHSL_2_MONOMER_5642 or MetaCyc_GHSL_2_MONOMER_5643 or MetaCyc_GHSL_2_MONOMER_5644 or MetaCyc_GHSL_2_MONOMER_5645 or MetaCyc_GHSL_2_MONOMER_5646 or MetaCyc_GHSL_2_MONOMER_5647 or MetaCyc_GHSL_2_MONOMER_5648 or MetaCyc_GHSL_2_MONOMER_5649 or MetaCyc_GHSL_2_MONOMER_5650 or MetaCyc_GHSL_2_MONOMER_5651 or MetaCyc_GHSL_2_MONOMER_5652 or MetaCyc_GHSL_2_MONOMER_5653 or MetaCyc_GHSL_2_MONOMER_5654 or MetaCyc_GHSL_2_MONOMER_5655 or MetaCyc_GHSL_2_MONOMER_5656 or MetaCyc_GHSL_2_MONOMER_5657 or MetaCyc_GHSL_2_MONOMER_5658 or MetaCyc_GHSL_2_MONOMER_5659 or MetaCyc_GHSL_2_MONOMER_5660 or MetaCyc_GHSL_2_MONOMER_5661 or MetaCyc_GHSL_2_MONOMER_5662 or MetaCyc_GHSL_2_MONOMER_5663 or MetaCyc_GHSL_2_MONOMER_5664 or MetaCyc_GHSL_2_MONOMER_5665 or MetaCyc_GHSL_2_MONOMER_5666 or MetaCyc_GHSL_2_MONOMER_5667 or MetaCyc_GHSL_2_MONOMER_5668 or MetaCyc_GHSL_2_MONOMER_5669 or MetaCyc_GHSL_2_MONOMER_5670 or MetaCyc_GHSL_2_MONOMER_5671 or MetaCyc_GHSL_2_MONOMER_5672 or MetaCyc_GHSL_2_MONOMER_5673 or MetaCyc_GHSL_2_MONOMER_5674 or MetaCyc_GHSL_2_MONOMER_5675 or MetaCyc_GHSL_2_MONOMER_5676 or MetaCyc_GHSL_2_MONOMER_5677 or MetaCyc_GHSL_2_MONOMER_5678 or MetaCyc_GHSL_2_MONOMER_5679 or MetaCyc_GHSL_2_MONOMER_5680 or MetaCyc_GHSL_2_MONOMER_5681 or MetaCyc_GHSL_2_MONOMER_5682 or MetaCyc_GHSL_2_MONOMER_5683 or MetaCyc_GHSL_2_MONOMER_5684 or MetaCyc_GHSL_2_MONOMER_5685 or MetaCyc_GHSL_2_MONOMER_5686 or MetaCyc_GHSL_2_MONOMER_5687 or MetaCyc_GHSL_2_MONOMER_5688 or MetaCyc_GHSL_2_MONOMER_5689 or MetaCyc_GHSL_2_MONOMER_5690 or MetaCyc_GHSL_2_MONOMER_5691 or MetaCyc_GHSL_2_MONOMER_5692 or MetaCyc_GHSL_2_MONOMER_5693 or MetaCyc_GHSL_2_MONOMER_5694 or MetaCyc_GHSL_2_MONOMER_5695 or MetaCyc_GHSL_2_MONOMER_5696 or MetaCyc_GHSL_2_MONOMER_5697 or MetaCyc_GHSL_2_MONOMER_5698 or MetaCyc_GHSL_2_MONOMER_5699 or MetaCyc_GHSL_2_MONOMER_5700 or MetaCyc_GHSL_2_MONOMER_5701 or MetaCyc_GHSL_2_MONOMER_5702 or MetaCyc_GHSL_2_MONOMER_5703 or MetaCyc_GHSL_2_MONOMER_5704 or MetaCyc_GHSL_2_MONOMER_5705 or MetaCyc_GHSL_2_MONOMER_5706 or MetaCyc_GHSL_2_MONOMER_5707 or MetaCyc_GHSL_2_MONOMER_5708 or MetaCyc_GHSL_2_MONOMER_5709 or MetaCyc_GHSL_2_MONOMER_5710 or MetaCyc_GHSL_2_MONOMER_5711 or MetaCyc_GHSL_2_MONOMER_5712 or MetaCyc_GHSL_2_MONOMER_5713 or MetaCyc_GHSL_2_MONOMER_5714 or MetaCyc_GHSL_2_MONOMER_5715 or MetaCyc_GHSL_2_MONOMER_5716 or MetaCyc_GHSL_2_MONOMER_5717 or MetaCyc_GHSL_2_MONOMER_5718 or MetaCyc_GHSL_2_MONOMER_5719 or MetaCyc_GHSL_2_MONOMER_5720 or MetaCyc_GHSL_2_MONOMER_5721 or MetaCyc_GHSL_2_MONOMER_5722 or MetaCyc_GHSL_2_MONOMER_5723 or MetaCyc_GHSL_2_MONOMER_5724 or MetaCyc_GHSL_2_MONOMER_5725 or MetaCyc_GHSL_2_MONOMER_5726 or MetaCyc_GHSL_2_MONOMER_5727 or MetaCyc_GHSL_2_MONOMER_5728 or MetaCyc_GHSL_2_MONOMER_5729 or MetaCyc_GHSL_2_MONOMER_5730 or MetaCyc_GHSL_2_MONOMER_5731 or MetaCyc_GHSL_2_MONOMER_5732 or MetaCyc_GHSL_2_MONOMER_5733 or MetaCyc_GHSL_2_MONOMER_5734 or MetaCyc_GHSL_2_MONOMER_5735 or MetaCyc_GHSL_2_MONOMER_5736 or MetaCyc_GHSL_2_MONOMER_5737 or MetaCyc_GHSL_2_MONOMER_5738 or MetaCyc_GHSL_2_MONOMER_5739 or MetaCyc_GHSL_2_MONOMER_5740 or MetaCyc_GHSL_2_MONOMER_5741 or MetaCyc_GHSL_2_MONOMER_5742 or MetaCyc_GHSL_2_MONOMER_5743 or MetaCyc_GHSL_2_MONOMER_5744 or MetaCyc_GHSL_2_MONOMER_5745 or MetaCyc_GHSL_2_MONOMER_5746 or MetaCyc_GHSL_2_MONOMER_5747 or MetaCyc_GHSL_2_MONOMER_5748 or MetaCyc_GHSL_2_MONOMER_5749 or MetaCyc_GHSL_2_MONOMER_5750 or MetaCyc_GHSL_2_MONOMER_5751 or MetaCyc_GHSL_2_MONOMER_5752 or MetaCyc_GHSL_2_MONOMER_5753 or MetaCyc_GHSL_2_MONOMER_5754 or MetaCyc_GHSL_2_MONOMER_5755 or MetaCyc_GHSL_2_MONOMER_5756 or MetaCyc_GHSL_2_MONOMER_5757 or MetaCyc_GHSL_2_MONOMER_5758 or MetaCyc_GHSL_2_MONOMER_5759 or MetaCyc_GHSL_2_MONOMER_5760 or MetaCyc_GHSL_2_MONOMER_5761 or MetaCyc_GHSL_2_MONOMER_5762 or MetaCyc_GHSL_2_MONOMER_5763 or MetaCyc_GHSL_2_MONOMER_5764 or MetaCyc_GHSL_2_MONOMER_5765 or MetaCyc_GHSL_2_MONOMER_5766 or MetaCyc_GHSL_2_MONOMER_5767 or MetaCyc_GHSL_2_MONOMER_5768 or MetaCyc_GHSL_2_MONOMER_5769 or MetaCyc_GHSL_2_MONOMER_5770 or MetaCyc_GHSL_2_MONOMER_5771 or MetaCyc_GHSL_2_MONOMER_5772 or MetaCyc_GHSL_2_MONOMER_5773 or MetaCyc_GHSL_2_MONOMER_5774 or MetaCyc_GHSL_2_MONOMER_5775 or MetaCyc_GHSL_2_MONOMER_5776 or MetaCyc_GHSL_2_MONOMER_5777 or MetaCyc_GHSL_2_MONOMER_5778 or MetaCyc_GHSL_2_MONOMER_5779 or MetaCyc_GHSL_2_MONOMER_5780 or MetaCyc_GHSL_2_MONOMER_5781 or MetaCyc_GHSL_2_MONOMER_5782 or MetaCyc_GHSL_2_MONOMER_5783 or MetaCyc_GHSL_2_MONOMER_5784 or MetaCyc_GHSL_2_MONOMER_5785 or MetaCyc_GHSL_2_MONOMER_5786 or MetaCyc_GHSL_2_MONOMER_5787 or MetaCyc_GHSL_2_MONOMER_5788 or MetaCyc_GHSL_2_MONOMER_5789 or MetaCyc_GHSL_2_MONOMER_5790 or MetaCyc_GHSL_2_MONOMER_5791 or MetaCyc_GHSL_2_MONOMER_5792 or MetaCyc_GHSL_2_MONOMER_5793 or MetaCyc_GHSL_2_MONOMER_5794 or MetaCyc_GHSL_2_MONOMER_5795 or MetaCyc_GHSL_2_MONOMER_5796 or MetaCyc_GHSL_2_MONOMER_5797 or MetaCyc_GHSL_2_MONOMER_5798 or MetaCyc_GHSL_25_MONOMER or MetaCyc_GHSL_38_MONOMER or MetaCyc_GHSL_2712_MONOMER or MetaCyc_GHSL_3843_MONOMER or MetaCyc_GHSL_4359_MONOMER or MetaCyc_GHSL_4715_MONOMER or MetaCyc_GHSL_4732_MONOMER or MetaCyc_GHSL_5675_MONOMER | -
MNXR1994_i | caprate + CoA + ATP <-> diphosphate(3-) + AMP + decanoyl-CoA | intracellular | 6.2.1.3 | MetaCyc_GHSL_976_MONOMER or MetaCyc_GHSL_1180_MONOMER or MetaCyc_GHSL_1978_MONOMER or MetaCyc_GHSL_2031_MONOMER or MetaCyc_GHSL_3053_MONOMER or MetaCyc_GHSL_3652_MONOMER | -
MNXR63112_i | an oxidized electron-transfer flavoprotein + decanoyl-CoA <-> a reduced electron-transfer flavoprotein + trans-dec-2-enoyl-CoA | intracellular | 1.3.8.7 | MetaCyc_GHSL_2384_MONOMER or MetaCyc_GHSL_2573_MONOMER or MetaCyc_GHSL_5129_MONOMER or MetaCyc_GHSL_5449_MONOMER or MetaCyc_GHSL_5450_MONOMER | -
MNXR36760_i | an oxidized electron-transfer flavoprotein + 2-methylbutanoyl-CoA <-> a reduced electron-transfer flavoprotein + 2-methylbut-2-enoyl-CoA | intracellular | 1.3.8.5 | - | -
MNXR62459_i | an oxidized electron-transfer flavoprotein + a medium-chain 2,3,4-saturated fatty acyl CoA <-> a reduced electron-transfer flavoprotein + a medium-chain trans-2,3-dehydroacyl-CoA | intracellular | 1.3.8.7 | MetaCyc_GHSL_2384_MONOMER or MetaCyc_GHSL_2573_MONOMER or MetaCyc_GHSL_5129_MONOMER or MetaCyc_GHSL_5449_MONOMER or MetaCyc_GHSL_5450_MONOMER | -
MNXR61857_i | an oxidized electron-transfer flavoprotein + a 2,3,4-saturated fatty acyl CoA <-> a reduced electron-transfer flavoprotein + a trans-2-enoyl-CoA | intracellular | 1.3.8.- | MetaCyc_GHSL_2384_MONOMER or MetaCyc_GHSL_2573_MONOMER or MetaCyc_GHSL_5129_MONOMER or MetaCyc_GHSL_5449_MONOMER or MetaCyc_GHSL_5450_MONOMER | -
MNXR20180_i | crotonoyl-CoA(4-) + a reduced electron-transfer flavoprotein <-> an oxidized electron-transfer flavoprotein + butanoyl-CoA | intracellular | 1.3.8.1 | MetaCyc_GHSL_3122_MONOMER | -
MNXR61623_i | acetoacetate + butanoyl-CoA <-> butyrate + acetoacetyl-CoA | intracellular | 2.8.3.9 | MetaCyc_GHSL_2334_MONOMER | -
MNXR61851_i | CoA + acetoacetyl-CoA <-> 2 acetyl-CoA(4-) | intracellular | 2.3.1.9 | MetaCyc_GHSL_3651_MONOMER or MetaCyc_GHSL_5131_MONOMER or MetaCyc_GHSL_5452_MONOMER or MetaCyc_GHSL_3054_MONOMER or MetaCyc_GHSL_4056_MONOMER | -
MNXR20687_i | acetoacetate + L-3-aminobutanoyl-CoA(3-) <-> acetyl-CoA(4-) + (5S)-5-amino-3-oxohexanoic acid zwitterion | intracellular | - | - | -
MNXR63000_i | H(+) + CoA + H2O + N-acetylglutaminylglutamine <-> acetyl-CoA(4-) + 2 L-glutamine zwitterion | intracellular | - | - | -
MNXR63875_i | a biotinylated [BCCP dimer] + malonyl-CoA <-> a carboxylated-biotinylated [BCCP dimer] + acetyl-CoA(4-) | intracellular | 6.4.1.2 | MetaCyc_GHSL_4217_MONOMER or MetaCyc_GHSL_4728_MONOMER or MetaCyc_GHSL_4729_MONOMER | -
MNXR20175_i | H(+) + a carboxylated-biotinylated [BCCP dimer] + ADP + phosphate <-> ATP + bicarbonate + a biotinylated [BCCP dimer] | intracellular | 6.3.4.14 | MetaCyc_GHSL_2574_MONOMER | -
R07641 | 2 H(+) + carbamoyl phosphate(2-) + 2 ADP + phosphate <-> NH4(+) + 2 ATP + bicarbonate | intracellular | 6.3.4.16, 6.3.5.5 | MetaCyc_GHSL_3914_MONOMER or MetaCyc_GHSL_3913_MONOMER | -
MNXR6776_i | oxaloacetate + phosphate <-> bicarbonate + phosphoenolpyruvate | intracellular | 4.1.1.31 | - | -
MNXR61460_i | H(+) + NADH(2-) + bicarbonate + propanoyl-CoA <-> CoA + H2O + 2-methyl-3-oxopropanoate + NAD(+) | intracellular | 1.2.1.27 | MetaCyc_GHSL_2386_MONOMER or MetaCyc_GHSL_2542_MONOMER | -
2-Propyn-1-al:NAD+ oxidoreductase | H2O + prop-2-ynal + NAD(+) <-> 2 H(+) + NADH(2-) + propynoate | intracellular | 1.2.1.3 | BCAH820_1374 or BCAH820_2837 or BCAH820_3562 | -
RXN-13158.c | NAD(+) + (2R,3S)-3-isopropylmalate(2-) <-> NADH(2-) + CO(2) + 4-methyl-2-oxopentanoate | intracellular | 1.1.1.85 | BCAH820_1492 or MetaCyc_GHSL_1503_MONOMER | -
MNXR61998_i | H(+) + 4-methyl-2-oxopentanoate + an [apo BCAA dehydrogenase E2 protein] N6-lipoyl-L-lysine <-> a [apo BCAA dehydrogenase E2 protein] N6-S-[3-methylbutanoyl]dihydrolipoyl-L-lysine + CO(2) | intracellular | 1.2.4.4 | MetaCyc_GHSL_4194_MONOMER or MetaCyc_GHSL_4195_MONOMER | -
2-oxoglutarate:[dihydrolipoyllysine-residue succinyltransferase]-lipoyllysine 2-oxidoreductase (decarboxylating, acceptor-succinylating) | 2 H(+) + 2-oxoglutarate + Enzyme N6-(lipoyl)lysine <-> CO(2) + [Dihydrolipoyllysine-residue succinyltransferase] S-succinyldihydrolipoyllysine | intracellular | 1.2.4.2 | BCAH820_1339 or BCAH820_1340 or BCAH820_2776 or BCAH820_3785 or BCAH820_3786 or BCAH820_3984 or BCAH820_4183 | -
R09094 | H(+) + formate <-> CO(2) + H2 | intracellular | - | BCAH820_0645 or BCAH820_3581 | -
MNXR22886_i | H(+) + 3-methyl-2-oxobutanoate <-> CO(2) + isobutyraldehyde | intracellular | 4.1.1.72 | MetaCyc_GHSL_2520_MONOMER | -
MNXR22890_i | H(+) + NADH(2-) + isobutyraldehyde <-> isobutanol + NAD(+) | intracellular | 1.1.1.1 | MetaCyc_GHSL_4465_MONOMER or MetaCyc_GHSL_2263_MONOMER or MetaCyc_GHSL_2306_MONOMER | -
L-Histidinol:NAD+ oxidoreductase | 3 H(+) + 2 NADH(2-) + L-histidine zwitterion <-> L-histidinol(1+) + H2O + 2 NAD(+) | intracellular | 1.1.1.23 | BCAH820_1497 or MetaCyc_GHSL_1508_MONOMER | -
MNXR23948_i | H(+) + NADH(2-) + a crotonyl-[acp] <-> a butyryl-[acp] + NAD(+) | intracellular | 1.3.1.9 | MetaCyc_GHSL_1311_MONOMER | -
MNXR63792_i | H(+) + a butyryl-[acp] + malonyl-CoA <-> CoA + CO(2) + a 3-oxo-hexanoyl-[acp] | intracellular | 2.3.1.41 | MetaCyc_GHSL_1267_MONOMER | -
MNXR37880_i | CO(2) + a 3-oxo-hexanoyl-[acp] + holo-[acyl-carrier protein] <-> a butyryl-[acp] + a malonyl-[acp] | intracellular | 2.3.1.41 | MetaCyc_GHSL_1267_MONOMER | -
MNXR64047_i | a cis-delta13-C32:1-[acp] + a malonyl-[acp] <-> a cis-delta15-3-oxo-C34:1-[acp] + CO(2) + holo-[acyl-carrier protein] | intracellular | 2.3.1.41 | MetaCyc_GHSL_1267_MONOMER | -
MNXR64051_i | H(+) + a cis-delta15-3-oxo-C34:1-[acp] + NADPH <-> a cis-delta15-3-hydroxyC34:1-[acp] + NADP(+) | intracellular | 1.1.1.100 | - | -
MNXR64058_i | H(+) + a cis,cis-delta5,17-3-oxo-C36:2-[acp] + NADPH <-> a cis,cis-delta5,17-3-hydroxyC36:2[acp] + NADP(+) | intracellular | 1.1.1.100 | MetaCyc_GHSL_3878_MONOMER | -
MNXR23874_i | H(+) + NADPH + a 3-oxo-dodecanoyl-[acp] <-> a (R)-3-hydroxydodecanoyl-[acp] + NADP(+) | intracellular | 1.1.1.100 | - | -
MNXR23875_i | H2O + a trans dodec-2-enoyl-[acp] <-> a (R)-3-hydroxydodecanoyl-[acp] | intracellular | 4.2.1.59 | - | -
MNXR64075_i | H(+) + a cis,cis-delta11,23-3-oxo-C42:2-[acp] + NADPH <-> a cis,cis-delta11,23-3-hydroxyC42:2-[acp] + NADP(+) | intracellular | 1.1.1.100 | MetaCyc_GHSL_3878_MONOMER | -
N,N-dimethyl-1,4-phenylenediamine, aniline:NADP+ oxidoreductase | 2 H(+) + 4-(dimethylamino)azobenzene + 2 NADPH <-> N,N-dimethyl-1,4-phenylenediamine + 2 NADP(+) + aniline | intracellular | 1.7.1.6 | MetaCyc_GHSL_1958_MONOMER or MetaCyc_GHSL_2279_MONOMER or MetaCyc_GHSL_2315_MONOMER or MetaCyc_GHSL_5520_MONOMER | -
NADPH:quinone oxidoreductase | H(+) + a quinone + NADPH <-> a quinol + NADP(+) | intracellular | 1.6.5.10, 1.6.5.2 | MetaCyc_GHSL_890_MONOMER or MetaCyc_GHSL_944_MONOMER or MetaCyc_GHSL_2083_MONOMER or MetaCyc_GHSL_3344_MONOMER or MetaCyc_GHSL_3417_MONOMER or MetaCyc_GHSL_3453_MONOMER | -
MNXR37177_i | a quinone + (S)-malate <-> a quinol + oxaloacetate | intracellular | 1.1.5.4 | MetaCyc_GHSL_645_MONOMER or MetaCyc_GHSL_4731_MONOMER or MetaCyc_GHSL_2983_MONOMER | -
MNXR52452_i | a menaquinol + oxaloacetate <-> a menaquinone + (S)-malate | intracellular | 1.1.5.4 | - | -
MNXR63934_i | protoporphyrinogen(2-) + 3 a menaquinone <-> 3 a menaquinol + Protoporphyrin | intracellular | 1.3.5.3 | - | -
MNXR52112_i | succinate(2-) + a menaquinone <-> a menaquinol + fumarate(2-) | intracellular | 1.3.5.4 | MetaCyc_GHSL_4642_MONOMER | -
MNXR55084_i | H(+) + succinate(2-) + Iminoaspartate <-> L-aspartate(1-) + fumarate(2-) | intracellular | 1.4.3.-, 1.4.3.16 | MetaCyc_GHSL_4524_MONOMER | -
MNXR20784_i | H(+) + canavaninosuccinate + diphosphate(3-) + AMP <-> O-ureidohomoserine + ATP + L-aspartate(1-) | intracellular | 6.3.4.5 | MetaCyc_GHSL_4761_MONOMER | -
MNXR36924_i | an L-amino acid + L-aspartate(1-) <-> a dipetide with aspartate at N-terminal + H2O | intracellular | 3.4.13.21 | MetaCyc_GHSL_4834_MONOMER | -
MNXR22505_i | L-canavanine + fumarate(2-) <-> canavaninosuccinate | intracellular | 4.3.2.1 | MetaCyc_GHSL_3570_MONOMER or MetaCyc_GHSL_4760_MONOMER | -
MNXR61478_i | H2O + oxaloacetate + propanoyl-CoA <-> H(+) + CoA + (2S,3S)-2-methylcitrate(3-) | intracellular | 2.3.3.5 | MetaCyc_GHSL_2380_MONOMER | -
MNXR33677_i | (Z)-but-2-ene-1,2,3-tricarboxylate + H2O <-> (2S,3S)-2-methylcitrate(3-) | intracellular | 4.2.1.79 | MetaCyc_GHSL_2381_MONOMER | -
MNXR34061_i | H2O + trans-2-methylaconitate <-> (2S,3S)-2-methylcitrate(3-) | intracellular | 4.2.1.117 | MetaCyc_GHSL_2381_MONOMER | -
RXN-14050 | 1-pyrroline-3-hydroxy-5-carboxylate + NADP(+) + 2 H2O <-> NADPH + H(+) + 4-hydroxy-L-glutamate: C5H8NO5 | intracellular | - | MetaCyc_GHSL_350_MONOMER | -
MNXR62581_i | H(+) + plastoquinone-9 + NADPH <-> plastoquinol-9 + NADP(+) | intracellular | 1.6.5.2 | - | -
MNXR49847_i | H(+) + an electron-transfer-related quinone + NADPH <-> NADP(+) + an electron-transfer-related quinol | intracellular | 1.6.5.10 | - | -
MNXR49865_i | glycerone phosphate + an electron-transfer-related quinol <-> an electron-transfer-related quinone + sn-glycerol 3-phosphate(2-) | intracellular | 1.1.5.3 | MetaCyc_GHSL_1118_MONOMER | -
MNXR63889_i | H(+) + ADP + 3-(3-sn-phosphatidyl)-sn-glycerol 1-phosphate <-> ATP + sn-glycerol 3-phosphate(2-) | intracellular | - | MetaCyc_GHSL_365_MONOMER | -
MNXR63856_i | sn-glycerol 1-phosphate(2-) + a diacylglycerol prolipoprotein <-> a prolipoprotein + sn-glycerol 3-phosphate(2-) | intracellular | - | MetaCyc_GHSL_5881_MONOMER or MetaCyc_GHSL_1844_MONOMER or MetaCyc_GHSL_5262_MONOMER | -
MNXR61799_i | a prolipoprotein + H2O <-> a cleaved lipoprotein signal peptide + lipoprotein | intracellular | 3.4.23.36 | MetaCyc_GHSL_3920_MONOMER | -
RXN-13805 | hexadecanedioyl-CoA: C37H60N7O19P3S + sn-glycerol 3-phosphate(2-) <-> CoA + 1-C16:0-DCA-2-LPA: C19H35O9P | intracellular | - | MetaCyc_GHSL_2497_MONOMER or MetaCyc_GHSL_3628_MONOMER or MetaCyc_GHSL_3880_MONOMER | -
acyl-ACP:sn-glycerol-3-phosphate 1-O-acyltransferase | sn-glycerol 3-phosphate(2-) + acyl-[acyl-carrier protein] <-> 1-acyl-sn-glycerol 3-phosphate + holo-[acyl-carrier protein] | intracellular | 2.3.1.15 | MetaCyc_GHSL_2497_MONOMER or MetaCyc_GHSL_3628_MONOMER or MetaCyc_GHSL_3880_MONOMER | -
acyl-ACP:1-acyl-sn-glycerol-3-phosphate 2-O-acyltransferase | a 1,2-diacylglycerol-3-phosphate + holo-[acyl-carrier protein] <-> 1-acyl-sn-glycerol 3-phosphate + acyl-[acyl-carrier protein] | intracellular | 2.3.1.51 | MetaCyc_GHSL_231_MONOMER or MetaCyc_GHSL_2280_MONOMER | -
MNXR63931_i | a 1,2-diacylglycerol-3-phosphate + holo-[acyl-carrier protein] <-> 1-acyl-sn-glycerol 3-phosphate + a 2,3,4-saturated fatty acyl-[acp] | intracellular | 2.3.1.51 | - | -
MNXR20330_i | H(+) + NADH(2-) + a trans-2-enoyl-[acyl-carrier protein] <-> a 2,3,4-saturated fatty acyl-[acp] + NAD(+) | intracellular | 1.3.1.9 | MetaCyc_GHSL_1311_MONOMER | -
MNXR36837_i | CO(2) + a 3-oxoacyl-[acp] + holo-[acyl-carrier protein] <-> a 2,3,4-saturated fatty acyl-[acp] + a malonyl-[acp] | intracellular | 2.3.1.41 | MetaCyc_GHSL_1266_MONOMER or MetaCyc_GHSL_1884_MONOMER or MetaCyc_GHSL_3262_MONOMER or MetaCyc_GHSL_1267_MONOMER | -
MNXR20331_i | H(+) + a trans-2-enoyl-[acyl-carrier protein] + NADPH <-> NADP(+) + a 2,3,4-saturated fatty acyl-[acp] | intracellular | 1.3.1.10 | - | -
primary_alcohol:NADP+ oxidoreductase | H(+) + aldehyde + NADPH <-> NADP(+) + a primary alcohol | intracellular | 1.1.1.2, 1.1.1.71 | MetaCyc_GHSL_3489_MONOMER or MetaCyc_GHSL_4465_MONOMER | -
MNXR61450_i | [protein]-disulfide + H2O + a primary alcohol <-> alkyl hydroperoxide + 2 peptidyl-cysteine | intracellular | 1.11.1.15 | MetaCyc_GHSL_387_MONOMER | -
MNXR63926_i | thioredoxin + alkyl hydroperoxide <-> thioredoxin disulfide + H2O + a primary alcohol | intracellular | 1.11.1.15 | MetaCyc_GHSL_4770_MONOMER or MetaCyc_GHSL_387_MONOMER | -
MNXR37387_i | a primary alcohol + 2 an oxidized cytochrome c550 <-> aldehyde + 2 a reduced cytochrome c550 | intracellular | 1.1.2.8 | MetaCyc_GHSL_4465_MONOMER | -
MNXR63782_i | H2O + dioxygen + monoamine <-> hydrogen peroxide + aldehyde + an alkylamine | intracellular | 1.4.3.4 | MetaCyc_GHSL_1974_MONOMER or MetaCyc_GHSL_2066_MONOMER | -
alcohol:azurin oxidoreductase | a primary alcohol + an oxidized azurin <-> aldehyde + a reduced azurin | intracellular | 1.1.9.1 | MetaCyc_GHSL_4465_MONOMER | -
MNXR37386_i | 2 an oxidized cytochrome cL + a primary alcohol <-> 2 a reduced cytochrome cL + aldehyde | intracellular | 1.1.2.7 | MetaCyc_GHSL_4465_MONOMER | -
Alkanal,reduced-FMN:oxygen oxidoreductase (1-hydroxylating, luminescing) | 2 H(+) + H2O + hnu + flavin mononucleotide + fatty acid anion <-> FMNH2 + aldehyde + dioxygen | intracellular | 1.14.14.3 | MetaCyc_GHSL_1991_MONOMER or MetaCyc_GHSL_2064_MONOMER or MetaCyc_GHSL_3418_MONOMER | -
2-oxo-acid carboxy-lyase (aldehyde-forming) | H(+) + a 2-oxocarboxylate <-> CO(2) + aldehyde | intracellular | 4.1.1.1 | MetaCyc_GHSL_5176_MONOMER | -
aldehyde:NADP+ oxidoreductase | H2O + aldehyde + NADP(+) <-> 2 H(+) + NADPH + fatty acid anion | intracellular | 1.2.1.4, 1.2.1.5 | MetaCyc_GHSL_2327_MONOMER | -
MNXR26789_i | H2O + N-acyl-sphingosylphosphocholine <-> sphingosylphosphocholine(1+) + fatty acid anion | intracellular | 3.5.1.109 | - | -